A KEGG organism pathway
Organism: Leptospirillum ferrooxidans (Prokaryotes > Bacteria > Nitrospirota > Leptospirillum)
Genes are placed on KEGG's reference pathway by orthology. The organism may not use every step.

Reaction sequence 1:
(1) beta-D-Glucose 6-phosphate <=> D-Glucono-1,5-lactone 6-phosphate. beta-D-Glucose 6-phosphate + NADP+ <=> D-Glucono-1,5-lactone 6-phosphate + NADPH + H+ (R02736, EC 1.1.1.363, 1.1.1.49). Catalysed by glucose-6-phosphate 1-dehydrogenase: LFE_0837, LFE_1814. Alternatively: beta-D-Glucose 6-phosphate + NAD+ <=> D-Glucono-1,5-lactone 6-phosphate + NADH + H+ (R10907, EC 1.1.1.363). Catalysed by glucose-6-phosphate 1-dehydrogenase: LFE_0837, LFE_1814.
(2) D-Glucono-1,5-lactone 6-phosphate <=> 6-Phospho-D-gluconate. D-Glucono-1,5-lactone 6-phosphate + H2O <=> 6-Phospho-D-gluconate (R02035, EC 3.1.1.31). Catalysed by 6-phosphogluconolactonase: LFE_0835.
(3) 6-Phospho-D-gluconate <=> D-Ribulose 5-phosphate. 6-Phospho-D-gluconate + NADP+ <=> D-Ribulose 5-phosphate + CO2 + NADPH + H+ (R01528, EC 1.1.1.44). Catalysed by 6-phosphogluconate dehydrogenase: LFE_1815. Alternatively: 6-Phospho-D-gluconate + NAD+ <=> D-Ribulose 5-phosphate + CO2 + NADH + H+ (R10221, EC 1.1.1.343). Catalysed by 6-phosphogluconate dehydrogenase: LFE_1815.
(4) D-Ribulose 5-phosphate <=> D-Xylulose 5-phosphate (R01529, EC 5.1.3.1). Catalysed by ribulose-phosphate 3-epimerase: LFE_2169.
(5) From the product of step 3: D-Ribulose 5-phosphate <=> D-Ribose 5-phosphate. D-Ribose 5-phosphate <=> D-Ribulose 5-phosphate (R01056, EC 5.3.1.6). Catalysed by ribose 5-phosphate isomerase B: LFE_2134.
(6) D-Ribose 5-phosphate + D-Xylulose 5-phosphate <=> Sedoheptulose 7-phosphate + D-Glyceraldehyde 3-phosphate. Sedoheptulose 7-phosphate + D-Glyceraldehyde 3-phosphate <=> D-Ribose 5-phosphate + D-Xylulose 5-phosphate (R01641, EC 2.2.1.1). Catalysed by transketolase: LFE_0836.
(7) Sedoheptulose 7-phosphate + D-Glyceraldehyde 3-phosphate <=> D-Erythrose 4-phosphate + D-Fructose 6-phosphate (R08575, EC 2.2.1.2). Catalysed by transaldolase: LFE_1771.
(8) D-Erythrose 4-phosphate + D-Xylulose 5-phosphate <=> D-Fructose 6-phosphate + D-Glyceraldehyde 3-phosphate. D-Fructose 6-phosphate + D-Glyceraldehyde 3-phosphate <=> D-Erythrose 4-phosphate + D-Xylulose 5-phosphate (R01067, EC 2.2.1.1). Catalysed by transketolase: LFE_0836.
(9) D-Fructose 6-phosphate <=> alpha-D-Glucose 6-phosphate. alpha-D-Glucose 6-phosphate <=> D-Fructose 6-phosphate (R13199, EC 5.3.1.9). Catalysed by glucose-6-phosphate isomerase: LFE_0175.
(10) alpha-D-Glucose 6-phosphate <=> beta-D-Glucose 6-phosphate (R02739, EC 5.3.1.9). Catalysed by glucose-6-phosphate isomerase: LFE_0175.

Reaction sequence 2:
(1) Acetyl-CoA <=> Acetyl phosphate. Acetyl-CoA + Orthophosphate <=> CoA + Acetyl phosphate (R00230, EC 2.3.1.8). Catalysed by phosphate acetyltransferase: LFE_0045.
(2) Acetyl phosphate <=> Acetate. ATP + Acetate <=> ADP + Acetyl phosphate (R00315, EC 2.7.2.1). Catalysed by acetate kinase: LFE_1820.

Reaction sequence 3:
(1) Phosphoenolpyruvate + CO2 <=> Oxaloacetate. Orthophosphate + Oxaloacetate <=> H2O + Phosphoenolpyruvate + CO2 (R00345, EC 4.1.1.31). Catalysed by phosphoenolpyruvate carboxylase: LFE_2373.
(2) Oxaloacetate <=> (S)-Malate. (S)-Malate + NAD+ <=> Oxaloacetate + NADH + H+ (R00342, EC 1.1.1.37). Catalysed by malate dehydrogenase: LFE_1495.

Reaction sequence 4:
(1) Thiosulfate <=> Tetrathionate. 2 Thiosulfate + 2 Ferricytochrome c <=> Tetrathionate + 2 Ferrocytochrome c (R00029, EC 1.8.2.2). Catalysed by thiosulfate dehydrogenase: LFE_1997, LFE_2301, LFE_2313, LFE_2314.
(2) Tetrathionate <=> Sulfur + Thiosulfate + Sulfate. Tetrathionate + H2O <=> Thiosulfate + Sulfur + Sulfate + H+ (R13400, EC 3.12.1.-). Catalysed by tetrathionate hydrolase: LFE_1923.

Reaction sequence 5 (genes listed for only part of it):
(1) CO2 + D-Ribulose 1,5-bisphosphate <=> 3-Phospho-D-glycerate. D-Ribulose 1,5-bisphosphate + CO2 + H2O <=> 2 3-Phospho-D-glycerate (R00024, EC 4.1.1.39). Catalysed by ribulose-bisphosphate carboxylase large chain: LFE_2466.
(2) 3-Phospho-D-glycerate <=> 3-Phospho-D-glyceroyl phosphate. ATP + 3-Phospho-D-glycerate <=> ADP + 3-Phospho-D-glyceroyl phosphate (R01512, EC 2.7.2.3). Catalysed by phosphoglycerate kinase: LFE_0053.
(3) 3-Phospho-D-glyceroyl phosphate <=> D-Glyceraldehyde 3-phosphate. D-Glyceraldehyde 3-phosphate + Orthophosphate + NAD+ <=> 3-Phospho-D-glyceroyl phosphate + NADH + H+ (R01061, EC 1.2.1.12). Catalysed by glyceraldehyde 3-phosphate dehydrogenase (phosphorylating): LFE_0052.
(4) D-Glyceraldehyde 3-phosphate <=> Glycerone phosphate (R01015, EC 5.3.1.1). Catalysed by triosephosphate isomerase (TIM): LFE_0046.
(5) D-Glyceraldehyde 3-phosphate + Glycerone phosphate <=> D-Fructose 1,6-bisphosphate. D-Fructose 1,6-bisphosphate <=> Glycerone phosphate + D-Glyceraldehyde 3-phosphate (R01068, EC 4.1.2.13). Catalysed by fructose-bisphosphate aldolase, class II: LFE_2207; fructose-bisphosphate aldolase / 6-deoxy-5-ketofructose 1-phosphate synthase: LFE_2179.
(6) D-Fructose 1,6-bisphosphate <=> D-Fructose 6-phosphate. D-Fructose 1,6-bisphosphate + H2O <=> D-Fructose 6-phosphate + Orthophosphate (R00762, EC 3.1.3.11). Catalysed by fructose-1,6-bisphosphatase I: LFE_2043.
(7) D-Fructose 6-phosphate + D-Glyceraldehyde 3-phosphate <=> D-Erythrose 4-phosphate + D-Xylulose 5-phosphate. Reaction R01067 (LFE_0836), as in step 8 of reaction sequence 1.
(8) D-Erythrose 4-phosphate + Glycerone phosphate <=> Sedoheptulose 1,7-bisphosphate. Sedoheptulose 1,7-bisphosphate <=> Glycerone phosphate + D-Erythrose 4-phosphate (R01829, EC 4.1.2.13). Catalysed by fructose-bisphosphate aldolase, class II: LFE_2207.
(9) From the product of step 7: D-Erythrose 4-phosphate + D-Fructose 6-phosphate <=> Sedoheptulose 7-phosphate + D-Glyceraldehyde 3-phosphate. Reaction R08575 (LFE_1771), as in step 7 of reaction sequence 1.
(10) From the product of step 8: Sedoheptulose 1,7-bisphosphate <=> Sedoheptulose 7-phosphate. Reaction R01845. No gene is listed for this step.
(11) Sedoheptulose 7-phosphate + D-Glyceraldehyde 3-phosphate <=> D-Ribose 5-phosphate + D-Xylulose 5-phosphate. Reaction R01641 (LFE_0836), as in step 6 of reaction sequence 1.
(12) D-Ribose 5-phosphate <=> D-Ribulose 5-phosphate. Reaction R01056 (LFE_2134), as in step 5 of reaction sequence 1.
(13) From the product of step 11: D-Xylulose 5-phosphate <=> D-Ribulose 5-phosphate. Reaction R01529 (LFE_2169), as in step 4 of reaction sequence 1.
(14) D-Ribulose 5-phosphate <=> D-Ribulose 1,5-bisphosphate. Reaction R01523. No gene is listed for this step.

Reaction sequence 6 (genes listed for only part of it):
(1) Acetyl-CoA <=> Pyruvate. 2 Reduced ferredoxin + Acetyl-CoA + CO2 + 2 H+ <=> 2 Oxidized ferredoxin + Pyruvate + CoA (R01196, EC 1.2.7.1). Catalysed by pyruvate ferredoxin oxidoreductase alpha subunit: LFE_0043, LFE_2333, LFE_2339; pyruvate ferredoxin oxidoreductase beta subunit: LFE_0042, LFE_2332, LFE_2338; pyruvate ferredoxin oxidoreductase delta subunit: LFE_2330; pyruvate ferredoxin oxidoreductase gamma subunit: LFE_0044, LFE_2331, LFE_2337.
(2) Pyruvate <=> Phosphoenolpyruvate. ATP + Pyruvate + H2O <=> AMP + Phosphoenolpyruvate + Orthophosphate (R00199, EC 2.7.9.2). Catalysed by pyruvate, water dikinase: LFE_1916.
(3) Phosphoenolpyruvate <=> Oxaloacetate. Reaction R00345 (LFE_2373), as in step 1 of reaction sequence 3.
(4) Oxaloacetate <=> (S)-Malate. Reaction R00342 (LFE_1495), as in step 2 of reaction sequence 3.
(5) (S)-Malate <=> Fumarate. (S)-Malate <=> Fumarate + H2O (R01082, EC 4.2.1.2). Catalysed by fumarate hydratase, class II: LFE_0989.
(6) Fumarate <=> Succinate. Reaction R02164 or R00402. No gene is listed for this step.
(7) Succinate <=> Succinyl-CoA. ATP + Succinate + CoA <=> ADP + Orthophosphate + Succinyl-CoA (R00405, EC 6.2.1.5). Catalysed by succinyl-CoA synthetase alpha subunit: LFE_1799, LFE_1807; succinyl-CoA synthetase beta subunit: LFE_1800.
(8) Succinyl-CoA <=> 2-Oxoglutarate. Reaction R01197. No gene is listed for this step.
(9) 2-Oxoglutarate <=> Isocitrate. Isocitrate + NADP+ <=> 2-Oxoglutarate + CO2 + NADPH + H+ (R00267, EC 1.1.1.42). Catalysed by isocitrate dehydrogenase: LFE_1745.
(10) Isocitrate <=> cis-Aconitate. Isocitrate <=> cis-Aconitate + H2O (R01900, EC 4.2.1.3). Catalysed by aconitate hydratase: LFE_1805.
(11) cis-Aconitate <=> Citrate. Citrate <=> cis-Aconitate + H2O (R01325, EC 4.2.1.3). Catalysed by aconitate hydratase: LFE_1805.
(12) Citrate <=> (3S)-Citryl-CoA. Reaction R01322. No gene is listed for this step.
(13) (3S)-Citryl-CoA <=> Oxaloacetate + Acetyl-CoA. (3S)-Citryl-CoA <=> Acetyl-CoA + Oxaloacetate (R00354, EC 4.1.3.34). Catalysed by citryl-CoA lyase: LFE_1804.

Reaction sequence 7 (genes listed for only part of it):
(1) Glycine <=> L-Serine. 5,10-Methylenetetrahydrofolate + Glycine + H2O <=> Tetrahydrofolate + L-Serine (R00945, EC 2.1.2.1). Catalysed by glycine hydroxymethyltransferase: LFE_2135.
(2) L-Serine <=> Hydroxypyruvate. Reaction R00588. No gene is listed for this step.
(3) Hydroxypyruvate <=> D-Glycerate. Reaction R01388. No gene is listed for this step.
(4) D-Glycerate <=> 2-Phospho-D-glycerate. D-Glycerate + ATP <=> 2-Phospho-D-glycerate + ADP (R08572, EC 2.7.1.165). Catalysed by glycerate 2-kinase: LFE_0705.
(5) 2-Phospho-D-glycerate <=> Phosphoenolpyruvate. 2-Phospho-D-glycerate <=> Phosphoenolpyruvate + H2O (R00658, EC 4.2.1.11). Catalysed by enolase 1/2/3: LFE_1879.
(6) Phosphoenolpyruvate <=> Oxaloacetate. Reaction R00345 (LFE_2373), as in step 1 of reaction sequence 3.
(7) Oxaloacetate <=> (S)-Malate. Reaction R00342 (LFE_1495), as in step 2 of reaction sequence 3.
(8) (S)-Malate <=> L-Malyl-CoA. Reaction R01256. No gene is listed for this step.
(9) L-Malyl-CoA <=> Glyoxylate. Reaction R00473. No gene is listed for this step.
(10) Glyoxylate <=> Glycine. Reaction R00588. No gene is listed for this step.

Reaction sequence 8 (genes listed for only part of it):
(1) Sulfate <=> Adenylyl sulfate. ATP + Sulfate <=> Diphosphate + Adenylyl sulfate (R00529, EC 2.7.7.4). Catalysed by sulfate adenylyltransferase: LFE_1825.
(2) Adenylyl sulfate <=> Sulfite. AMP + Sulfite + FAD <=> Adenylyl sulfate + FADH2 (R08553, EC 1.8.99.2). Catalysed by adenylylsulfate reductase, subunit A: LFE_1827; adenylylsulfate reductase, subunit B: LFE_1826.
(3) Sulfite <=> Protein-trisulfide. Reaction R00861. No gene is listed for this step.
(4) Protein-trisulfide <=> Hydrogen sulfide. Reaction R13227. No gene is listed for this step.

Further reactions:
* Acetyl-CoA <=> Malonyl-CoA. ATP + Acetyl-CoA + HCO3- <=> ADP + Orthophosphate + Malonyl-CoA (R00742, EC 6.4.1.2). Catalysed by acetyl-CoA carboxylase, biotin carboxylase subunit: LFE_0955; acetyl-CoA carboxylase carboxyl transferase subunit alpha: LFE_1188; acetyl-CoA carboxylase carboxyl transferase subunit beta: LFE_0690; acetyl-CoA carboxylase biotin carboxyl carrier protein: LFE_0956.
* Isocitrate <=> Oxalosuccinate. Isocitrate + NADP+ <=> Oxalosuccinate + NADPH + H+ (R01899, EC 1.1.1.42). Catalysed by isocitrate dehydrogenase: LFE_1745.
* Oxalosuccinate <=> 2-Oxoglutarate. Oxalosuccinate <=> 2-Oxoglutarate + CO2 (R00268, EC 1.1.1.42). Catalysed by isocitrate dehydrogenase: LFE_1745.
* 2-Oxoglutarate <=> L-Glutamate. L-Glutamate + NADP+ + H2O <=> 2-Oxoglutarate + Ammonia + NADPH + H+ (R00248, EC 1.4.1.13). Catalysed by glutamate synthase (NADPH) large chain: LFE_0995.
* (S)-2-Hydroxyglutarate <=> 2-Oxoglutarate. (S)-2-Hydroxyglutarate + Quinone <=> 2-Oxoglutarate + Hydroquinone (R12217, EC 1.1.5.13). Catalysed by (S)-2-hydroxyglutarate dehydrogenase: LFE_1351.
* (3S)-3-Hydroxyadipyl-CoA <=> 3-Oxoadipyl-CoA. (3S)-3-Hydroxyadipyl-CoA + NAD+ <=> 3-Oxoadipyl-CoA + NADH + H+ (R06941, EC 1.1.1.157). Catalysed by 3-hydroxybutyryl-CoA dehydrogenase: LFE_0939.
* 5-Methyl-5,6,7,8-tetrahydromethanopterin + Coenzyme M => 2-(Methylthio)ethanesulfonate. 5-Methyl-5,6,7,8-tetrahydromethanopterin + Coenzyme M + 2 Sodium cation(side 1) <=> 5,6,7,8-Tetrahydromethanopterin + 2-(Methylthio)ethanesulfonate + 2 Sodium cation(side 2) (R04347, EC 7.2.1.4). Catalysed by tetrahydromethanopterin S-methyltransferase subunit A: LFE_1243.
* Acetate <=> Acetyl-CoA. ATP + Acetate + CoA <=> AMP + Diphosphate + Acetyl-CoA (R00235, EC 6.2.1.1). Catalysed by acetyl-CoA synthetase: LFE_0103.
* Formate + Tetrahydrofolate <=> 10-Formyltetrahydrofolate. Tetrahydrofolate + Formate + ATP <=> ADP + Orthophosphate + 10-Formyltetrahydrofolate (R00943, EC 6.3.4.3). Catalysed by formate--tetrahydrofolate ligase: LFE_1949.
* 10-Formyltetrahydrofolate <=> 5,10-Methenyltetrahydrofolate. 5,10-Methenyltetrahydrofolate + H2O <=> 10-Formyltetrahydrofolate + H+ (R01655, EC 3.5.4.9). Catalysed by methylenetetrahydrofolate dehydrogenase (NADP+) / methenyltetrahydrofolate cyclohydrolase: LFE_1017.
* 5,10-Methenyltetrahydrofolate <=> 5,10-Methylenetetrahydrofolate. 5,10-Methylenetetrahydrofolate + NADP+ <=> 5,10-Methenyltetrahydrofolate + NADPH (R01220, EC 1.5.1.5). Catalysed by methylenetetrahydrofolate dehydrogenase (NADP+) / methenyltetrahydrofolate cyclohydrolase: LFE_1017.
* 5,10-Methylenetetrahydrofolate <=> 5-Methyltetrahydrofolate. 5-Methyltetrahydrofolate + NAD+ <=> 5,10-Methylenetetrahydrofolate + NADH + H+ (R07168, EC 1.5.1.54). Catalysed by methylenetetrahydrofolate reductase (NADH): LFE_1016.
* (2R)-3-Sulfolactate <=> 3-Sulfopyruvate. (2R)-3-Sulfolactate + NAD+ <=> 3-Sulfopyruvate + NADH + H+ (R07136, EC 1.1.1.37). Catalysed by malate dehydrogenase: LFE_1495.
* L-Aspartate <=> 4-Phospho-L-aspartate. ATP + L-Aspartate <=> ADP + 4-Phospho-L-aspartate (R00480, EC 2.7.2.4). Catalysed by aspartate kinase: LFE_1125.
* 4-Phospho-L-aspartate <=> L-Aspartate 4-semialdehyde. L-Aspartate 4-semialdehyde + Orthophosphate + NADP+ <=> 4-Phospho-L-aspartate + NADPH + H+ (R02291, EC 1.2.1.11). Catalysed by aspartate-semialdehyde dehydrogenase: LFE_2474.
* Sulfite <=> Hydrogen sulfide. Hydrogen sulfide + 6 Oxidized ferredoxin + 3 H2O <=> Sulfite + 6 Reduced ferredoxin + 6 H+ (R00859, EC 1.8.7.1). Catalysed by sulfite reductase (ferredoxin): LFE_1096.
* Acetylene <=> Ethylene. Acetylene + Reduced ferredoxin + 2 H+ + ATP + H2O <=> Ethylene + Oxidized ferredoxin + ADP + Orthophosphate (R05496, EC 1.18.6.1). Catalysed by nitrogenase molybdenum-iron protein alpha chain: nifD (LFE_2397); nitrogenase iron protein NifH: nifH (LFE_2396); nitrogenase molybdenum-iron protein beta chain: nifK (LFE_2398).
* Pyruvate <=> Acetyl-CoA. Pyruvate + CoA + NAD+ <=> Acetyl-CoA + CO2 + NADH + H+ (R00209, EC 1.2.1.104). Catalysed by dihydrolipoyl dehydrogenase: LFE_0205, LFE_1773.
* (S)-3-Hydroxybutanoyl-CoA <=> Acetoacetyl-CoA. (S)-3-Hydroxybutanoyl-CoA + NADP+ <=> Acetoacetyl-CoA + NADPH + H+ (R01976, EC 1.1.1.157). Catalysed by 3-hydroxybutyryl-CoA dehydrogenase: LFE_0939.
* L-Glutamate <=> L-Glutamine. 2 L-Glutamate + NADP+ <=> L-Glutamine + 2-Oxoglutarate + NADPH + H+ (R00114, EC 1.4.1.13). Catalysed by glutamate synthase (NADPH) large chain: LFE_0995.
* 2-Oxoglutarate <=> Succinyl-CoA. 2-Oxoglutarate + CoA + NAD+ <=> Succinyl-CoA + CO2 + NADH + H+ (R08549, EC 1.2.1.105). Catalysed by dihydrolipoyl dehydrogenase: LFE_0205, LFE_1773.
* L-Glutamate <=> 4-Aminobutanoate. L-Glutamate <=> 4-Aminobutanoate + CO2 (R00261, EC 4.1.1.15). Catalysed by glutamate decarboxylase: LFE_0950.
* L-Glutamate <=> L-Glutamyl-tRNA(Glu). tRNA(Glu) + L-Glutamate + ATP <=> L-Glutamyl-tRNA(Glu) + Diphosphate + AMP (R05578, EC 6.1.1.17). Catalysed by glutamyl-tRNA synthetase: LFE_2322.
* L-Glutamyl-tRNA(Glu) <=> (S)-4-Amino-5-oxopentanoate. L-Glutamyl-tRNA(Glu) + NADPH + H+ <=> (S)-4-Amino-5-oxopentanoate + tRNA(Glu) + NADP+ (R04109, EC 1.2.1.70). Catalysed by glutamyl-tRNA reductase: LFE_0650.
* (S)-4-Amino-5-oxopentanoate <=> 5-Aminolevulinate. 5-Aminolevulinate <=> (S)-4-Amino-5-oxopentanoate (R02272, EC 5.4.3.8). Catalysed by glutamate-1-semialdehyde 2,1-aminomutase: LFE_2342.
* 5-Aminolevulinate <=> Porphobilinogen. 2 5-Aminolevulinate <=> Porphobilinogen + 2 H2O (R00036, EC 4.2.1.24). Catalysed by porphobilinogen synthase: LFE_0646.
* Porphobilinogen <=> Hydroxymethylbilane. 4 Porphobilinogen + H2O <=> Hydroxymethylbilane + 4 Ammonia (R00084, EC 2.5.1.61). Catalysed by hydroxymethylbilane synthase: LFE_0649.
* Hydroxymethylbilane <=> Uroporphyrinogen III. Hydroxymethylbilane <=> Uroporphyrinogen III + H2O (R03165, EC 4.2.1.75). Catalysed by uroporphyrinogen III methyltransferase / synthase: LFE_0647.
* Uroporphyrinogen III <=> Precorrin 2. 2 S-Adenosyl-L-methionine + Uroporphyrinogen III <=> 2 S-Adenosyl-L-homocysteine + Precorrin 2 (R03194, EC 2.1.1.107). Catalysed by uroporphyrinogen III methyltransferase / synthase: LFE_0647.
* Isocitrate <=> 2-Oxoglutarate. Isocitrate + NAD+ <=> 2-Oxoglutarate + CO2 + NADH + H+ (R00709, EC 1.1.1.41). Catalysed by isocitrate dehydrogenase (NAD+): LFE_0769.
* 3-Phospho-D-glycerate <=> 3-Phosphonooxypyruvate. 3-Phospho-D-glycerate + NAD+ <=> 3-Phosphonooxypyruvate + NADH + H+ (R01513, EC 1.1.1.95). Catalysed by D-3-phosphoglycerate dehydrogenase / 2-oxoglutarate reductase: LFE_1201.
* D-Fructose 6-phosphate <=> D-Erythrose 4-phosphate. D-Fructose 6-phosphate + Orthophosphate <=> Acetyl phosphate + D-Erythrose 4-phosphate + H2O (R00761, EC 4.1.2.22). Catalysed by xylulose-5-phosphate/fructose-6-phosphate phosphoketolase: LFE_1772.
* D-Ribose 5-phosphate <=> 5-Phospho-alpha-D-ribose 1-diphosphate. ATP + D-Ribose 5-phosphate <=> AMP + 5-Phospho-alpha-D-ribose 1-diphosphate (R01049, EC 2.7.6.1). Catalysed by ribose-phosphate pyrophosphokinase: LFE_0848.
* L-Serine <=> O-Acetyl-L-serine. L-Serine + Acetyl-CoA <=> O-Acetyl-L-serine + CoA (R00586, EC 2.3.1.30). Catalysed by serine O-acetyltransferase: LFE_1414.
* Hydrogen sulfide + O-Acetyl-L-serine <=> Acetate + L-Cysteine. O-Acetyl-L-serine + Hydrogen sulfide <=> L-Cysteine + Acetate (R00897, EC 2.5.1.47). Catalysed by cysteine synthase: LFE_1741.
* L-Serine <=> 5,10-Methylenetetrahydromethanopterin. L-Serine + 5,6,7,8-Tetrahydromethanopterin <=> 5,10-Methylenetetrahydromethanopterin + Glycine + H2O (R09099, EC 2.1.2.1). Catalysed by glycine hydroxymethyltransferase: LFE_2135.
* 2-Phospho-D-glycerate <=> 3-Phospho-D-glycerate (R01518, EC 5.4.2.11, 5.4.2.12). Catalysed by 2,3-bisphosphoglycerate-dependent phosphoglycerate mutase: LFE_1998; 2,3-bisphosphoglycerate-independent phosphoglycerate mutase: LFE_1124.
* alpha-D-Glucose 6-phosphate <=> beta-D-Fructose 6-phosphate (R02740, EC 5.3.1.9). Catalysed by glucose-6-phosphate isomerase: LFE_0175.
* Formate <=> CO2. Formate + NAD+ <=> H+ + CO2 + NADH (R00519, EC 1.17.1.9). Catalysed by formate dehydrogenase major subunit: LFE_1694.
* Links Coenzyme M + 5-Methyl-H4SPT and 2-(Methylthio)ethanesulfonate + Tetrahydrosarcinapterin. 5-Methyl-H4SPT + Coenzyme M + 2 Sodium cation(side 1) <=> Tetrahydrosarcinapterin + 2-(Methylthio)ethanesulfonate + 2 Sodium cation(side 2) (R12291, EC 7.2.1.4). Catalysed by tetrahydromethanopterin S-methyltransferase subunit A: LFE_1243.
* L-Aspartate 4-semialdehyde <=> (2S,4S)-4-Hydroxy-2,3,4,5-tetrahydrodipicolinate. L-Aspartate 4-semialdehyde + Pyruvate <=> (2S,4S)-4-Hydroxy-2,3,4,5-tetrahydrodipicolinate + H2O (R10147, EC 4.3.3.7). Catalysed by 4-hydroxy-tetrahydrodipicolinate synthase: LFE_2110.
* Ammonia <=> L-Glutamine. ATP + L-Glutamate + Ammonia <=> ADP + Orthophosphate + L-Glutamine (R00253, EC 6.3.1.2). Catalysed by glutamine synthetase: LFE_0727.
* Hydrogen sulfide <=> Polysulfide. n Hydrogen sulfide + n Quinone <=> Polysulfide + n Hydroquinone (R10152, EC 1.8.5.4). Catalysed by sulfide:quinone oxidoreductase: LFE_0862, LFE_1004.
* Nitrogen <=> Ammonia. 16 ATP + Nitrogen + 8 Reduced ferredoxin + 8 H+ + 16 H2O <=> 16 Orthophosphate + 16 ADP + 8 Oxidized ferredoxin + 2 Ammonia + Hydrogen (R05185, EC 1.18.6.1). Catalysed by nitrogenase molybdenum-iron protein alpha chain: nifD; nitrogenase iron protein NifH: nifH; nitrogenase molybdenum-iron protein beta chain: nifK.
* D-Glucose 1-phosphate <=> UDP-glucose. UTP + D-Glucose 1-phosphate <=> Diphosphate + UDP-glucose (R00289, EC 2.7.7.9). Catalysed by UTP--glucose-1-phosphate uridylyltransferase: galU (LFE_0193).
* UDP-glucose <=> UDP-glucuronate. UDP-glucose + H2O + 2 NAD+ <=> UDP-glucuronate + 2 NADH + 2 H+ (R00286, EC 1.1.1.22). Catalysed by UDPglucose 6-dehydrogenase: LFE_1041.
* (R)-Lactate <=> Pyruvate. (R)-Lactate + NAD+ <=> Pyruvate + NADH + H+ (R00704, EC 1.1.1.28). Catalysed by D-lactate dehydrogenase: LFE_0949.
* Ethanol <=> Acetaldehyde. Ethanol + NADP+ <=> Acetaldehyde + NADPH + H+ (R00746, EC 1.1.1.2). Catalysed by alcohol dehydrogenase (NADP+): LFE_0147, LFE_1824.
* Ethanol <=> Acetaldehyde. Ethanol + NAD+ <=> Acetaldehyde + NADH + H+ (R00754, EC 1.1.1.1). Catalysed by alcohol dehydrogenase, propanol-preferring: LFE_0427.
* D-Fructose 1-phosphate <=> Glycerone phosphate. D-Fructose 1-phosphate <=> Glycerone phosphate + D-Glyceraldehyde (R02568, EC 4.1.2.13). Catalysed by fructose-bisphosphate aldolase, class II: LFE_2207; fructose-bisphosphate aldolase / 6-deoxy-5-ketofructose 1-phosphate synthase: LFE_2179.
* beta-D-Glucose <=> beta-D-Glucose 6-phosphate. ATP + beta-D-Glucose <=> ADP + beta-D-Glucose 6-phosphate (R01600, EC 2.7.1.2). Catalysed by glucokinase: LFE_0834.
* alpha-D-Glucose <=> alpha-D-Glucose 6-phosphate. ATP + alpha-D-Glucose <=> ADP + alpha-D-Glucose 6-phosphate (R01786, EC 2.7.1.2). Catalysed by glucokinase: LFE_0834.
* D-Glucose 1-phosphate <=> alpha-D-Glucose 6-phosphate (R00959, EC 5.4.2.2). Catalysed by phosphoglucomutase: LFE_1817; phosphomannomutase / phosphoglucomutase: LFE_1649.
* Benzoyl phosphate <=> Benzoate. Benzoyl phosphate + H2O <=> Benzoate + Orthophosphate (R01421, EC 3.6.1.7). Catalysed by acylphosphatase: LFE_0991.
* L-Homoserine <=> O-Phospho-L-homoserine. ATP + L-Homoserine <=> ADP + O-Phospho-L-homoserine (R01771, EC 2.7.1.39). Catalysed by homoserine kinase: LFE_0662.
* O-Phospho-L-homoserine <=> L-Threonine. O-Phospho-L-homoserine + H2O <=> L-Threonine + Orthophosphate (R01466, EC 4.2.3.1). Catalysed by threonine synthase: LFE_1123, LFE_1739.
* L-Homoserine <=> L-Aspartate 4-semialdehyde. L-Homoserine + NAD+ <=> L-Aspartate 4-semialdehyde + NADH + H+ (R01773, EC 1.1.1.3). Catalysed by homoserine dehydrogenase: LFE_1122.
* L-Homoserine <=> L-Aspartate 4-semialdehyde. L-Homoserine + NADP+ <=> L-Aspartate 4-semialdehyde + NADPH + H+ (R01775, EC 1.1.1.3). Catalysed by homoserine dehydrogenase: LFE_1122.
* LL-2,6-Diaminoheptanedioate <=> meso-2,6-Diaminoheptanedioate (R02735, EC 5.1.1.7). Catalysed by diaminopimelate epimerase: LFE_0244.
* meso-2,6-Diaminoheptanedioate <=> L-Lysine. meso-2,6-Diaminoheptanedioate <=> L-Lysine + CO2 (R00451, EC 4.1.1.20). Catalysed by diaminopimelate decarboxylase: LFE_2112.
* 2-Carboxy-2,5-dihydro-5-oxofuran-2-acetate <=> 2-Oxo-2,3-dihydrofuran-5-acetate. 2-Carboxy-2,5-dihydro-5-oxofuran-2-acetate <=> 2-Oxo-2,3-dihydrofuran-5-acetate + CO2 (R03470, EC 4.1.1.44). Catalysed by 4-carboxymuconolactone decarboxylase: LFE_1003.
* D-Allose 6-phosphate <=> D-Allulose 6-phosphate (R09030, EC 5.3.1.6). Catalysed by ribose 5-phosphate isomerase B: LFE_2134.
* 2,3,4,5-Tetrahydrodipicolinate <=> (2S,4S)-4-Hydroxy-2,3,4,5-tetrahydrodipicolinate. 2,3,4,5-Tetrahydrodipicolinate + NAD+ + H2O <=> (2S,4S)-4-Hydroxy-2,3,4,5-tetrahydrodipicolinate + NADH + H+ (R04198, EC 1.17.1.8). Catalysed by 4-hydroxy-tetrahydrodipicolinate reductase: LFE_2109.
* 2,3,4,5-Tetrahydrodipicolinate <=> (2S,4S)-4-Hydroxy-2,3,4,5-tetrahydrodipicolinate. 2,3,4,5-Tetrahydrodipicolinate + NADP+ + H2O <=> (2S,4S)-4-Hydroxy-2,3,4,5-tetrahydrodipicolinate + NADPH + H+ (R04199, EC 1.17.1.8). Catalysed by 4-hydroxy-tetrahydrodipicolinate reductase: LFE_2109.
* Protoanemonin <=> cis-Acetylacrylate. Protoanemonin + H2O <=> cis-Acetylacrylate (R05510, EC 3.1.1.45). Catalysed by carboxymethylenebutenolidase: LFE_1237.
* N-Succinyl-LL-2,6-diaminoheptanedioate <=> N-Succinyl-2-L-amino-6-oxoheptanedioate. N-Succinyl-LL-2,6-diaminoheptanedioate + 2-Oxoglutarate <=> N-Succinyl-2-L-amino-6-oxoheptanedioate + L-Glutamate (R04475, EC 2.6.1.17). Catalysed by acetylornithine/N-succinyldiaminopimelate aminotransferase: LFE_1610, LFE_2116.
* cis-4-Carboxymethylenebut-2-en-4-olide <=> 2-Maleylacetate. cis-4-Carboxymethylenebut-2-en-4-olide + H2O <=> 2-Maleylacetate (R03893, EC 3.1.1.45). Catalysed by carboxymethylenebutenolidase: LFE_1237.
* trans-3-Chloro-2-propene-1-ol <=> trans-3-Chloroallyl aldehyde. trans-3-Chloro-2-propene-1-ol + NAD+ <=> trans-3-Chloroallyl aldehyde + NADH + H+ (R05233, EC 1.1.1.1). Catalysed by alcohol dehydrogenase, propanol-preferring: LFE_0427.
* cis-3-Chloro-2-propene-1-ol <=> cis-3-Chloroallyl aldehyde. cis-3-Chloro-2-propene-1-ol + NAD+ <=> cis-3-Chloroallyl aldehyde + NADH + H+ (R05234, EC 1.1.1.1). Catalysed by alcohol dehydrogenase, propanol-preferring: LFE_0427.
* cis-2-Chloro-4-carboxymethylenebut-2-en-1,4-olide <=> 2-Chloromaleylacetate. cis-2-Chloro-4-carboxymethylenebut-2-en-1,4-olide + H2O <=> 2-Chloromaleylacetate (R05511, EC 3.1.1.45). Catalysed by carboxymethylenebutenolidase: LFE_1237.
* trans-4-Carboxymethylenebut-2-en-4-olide <=> 2-Maleylacetate. trans-4-Carboxymethylenebut-2-en-4-olide + H2O <=> 2-Maleylacetate (R06838, EC 3.1.1.45). Catalysed by carboxymethylenebutenolidase: LFE_1237.
* 2,5-Dichloro-carboxymethylenebut-2-en-4-olide <=> 2,5-Dichloro-4-oxohex-2-enedioate. 2,5-Dichloro-carboxymethylenebut-2-en-4-olide + H2O <=> 2,5-Dichloro-4-oxohex-2-enedioate (R06835, EC 3.1.1.45). Catalysed by carboxymethylenebutenolidase: LFE_1237.
* 1-Hydroxymethylnaphthalene <=> 1-Naphthaldehyde. 1-Hydroxymethylnaphthalene + NAD+ <=> 1-Naphthaldehyde + NADH + H+ (R06917, EC 1.1.1.1). Catalysed by alcohol dehydrogenase, propanol-preferring: LFE_0427.
* (2-Naphthyl)methanol <=> 2-Naphthaldehyde. (2-Naphthyl)methanol + NAD+ <=> 2-Naphthaldehyde + NADH + H+ (R06927, EC 1.1.1.1). Catalysed by alcohol dehydrogenase, propanol-preferring: LFE_0427.
* Trinitrotoluene <=> 4-Hydroxylamino-2,6-dinitrotoluene. Trinitrotoluene + 2 NADPH + 2 H+ <=> 4-Hydroxylamino-2,6-dinitrotoluene + 2 NADP+ + H2O (R08014, EC 1.-.-.-). Catalysed by N-ethylmaleimide reductase: LFE_0973.
* 2,4-Diamino-6-nitrotoluene <=> 2,4-Diamino-6-hydroxylaminotoluene (R08034, EC 1.12.99.6, 1.2.7.1). Catalysed by pyruvate ferredoxin oxidoreductase alpha subunit: LFE_0043, LFE_2333, LFE_2339; pyruvate ferredoxin oxidoreductase beta subunit: LFE_0042, LFE_2332, LFE_2338; pyruvate ferredoxin oxidoreductase delta subunit: LFE_2330; pyruvate ferredoxin oxidoreductase gamma subunit: LFE_0044, LFE_2331, LFE_2337; hydrogenase large subunit: LFE_2428; hydrogenase small subunit: hydA (LFE_2427).
* Trinitrotoluene <=> 4-Hydroxylamino-2,6-dinitrotoluene. Trinitrotoluene + 2 NADH + 2 H+ <=> 4-Hydroxylamino-2,6-dinitrotoluene + 2 NAD+ + H2O (R08017, EC 1.-.-.-). Catalysed by N-ethylmaleimide reductase: LFE_0973.
* Trinitrotoluene <=> 2-Hydroxylamino-4,6-dinitrotoluene. Trinitrotoluene + 2 NADH + 2 H+ <=> 2-Hydroxylamino-4,6-dinitrotoluene + 2 NAD+ + H2O (R08042, EC 1.-.-.-). Catalysed by N-ethylmaleimide reductase: LFE_0973.
* 5-Fluoromuconolactone <=> 2-Maleylacetate. 5-Fluoromuconolactone + H2O <=> 2-Maleylacetate + Hydrofluoric acid (R08120, EC 3.1.1.45). Catalysed by carboxymethylenebutenolidase: LFE_1237.
* 4-Fluoromuconolactone <=> 2-Maleylacetate. 4-Fluoromuconolactone + H2O <=> 2-Maleylacetate + Hydrofluoric acid (R08121, EC 3.1.1.45). Catalysed by carboxymethylenebutenolidase: LFE_1237.
* 2,3,5-Trichlorodienelactone <=> 2,3,5-Trichloromaleylacetate. 2,3,5-Trichlorodienelactone + H2O <=> 2,3,5-Trichloromaleylacetate (R09136, EC 3.1.1.45). Catalysed by carboxymethylenebutenolidase: LFE_1237.
* 3-Chloro-2-methyldienelactone <=> 3-Chloro-2-methylmaleylacetate. 3-Chloro-2-methyldienelactone + H2O <=> 3-Chloro-2-methylmaleylacetate (R09220, EC 3.1.1.45). Catalysed by carboxymethylenebutenolidase: LFE_1237.
* 2-Chloro-5-methyl-cis-dienelactone <=> 2-Chloro-5-methylmaleylacetate. 2-Chloro-5-methyl-cis-dienelactone + H2O <=> 2-Chloro-5-methylmaleylacetate (R09222, EC 3.1.1.45). Catalysed by carboxymethylenebutenolidase: LFE_1237.

Other genes on the map:
* LFE_1385: ferredoxin [K04755]
* LFE_1852: ferredoxin [K04755]
* LFE_2378: ferredoxin, 2Fe-2S [K04755]

Name of this pathway: Microbial metabolism in diverse environments - Leptospirillum ferrooxidans
KEGG pathway lfc01120
Class: Pathway map

Modules complete in this genome:
* Pentose phosphate pathway (Pentose phosphate cycle) (M00004)
* Pentose phosphate pathway, oxidative phase, glucose-6P => ribulose-5P (M00006)
* Pentose phosphate pathway, non-oxidative phase, fructose-6P => ribose-5P (M00007)
* Phosphate acetyltransferase-acetate kinase pathway, acetyl-CoA => acetate (M00579)
* CAM (Crassulacean acid metabolism), dark (M00168)
* Nitrogen fixation, nitrogen => ammonia (M00175)
* Sulfur oxidation, tetrathionate intermediate (S4I) pathway, thiosulfate => sulfur + sulfate + thiosulfate (M00984)

Related pathways:
* Glycolysis / Gluconeogenesis; Citrate cycle (TCA cycle); Pentose phosphate pathway; Fructose and mannose metabolism; Purine metabolism; Glycine, serine and threonine metabolism; Lysine biosynthesis; Lysine degradation; Tyrosine metabolism; Phenylalanine metabolism; Chlorocyclohexane and chlorobenzene degradation; Benzoate degradation; Fluorobenzoate degradation; Inositol phosphate metabolism; Pyruvate metabolism; Toluene degradation; Chloroalkane and chloroalkene degradation; Naphthalene degradation; Glyoxylate and dicarboxylate metabolism; Nitrotoluene degradation; Methane metabolism; Carbon fixation by Calvin cycle; Other carbon fixation pathways; Vitamin B6 metabolism; Nicotinate and nicotinamide metabolism; Nitrogen metabolism; Sulfur metabolism
